SRR9206302.asm1 (Gibbons-Lab/2021_microbiome_course_data): Carbohydrate Metabolism
Organism: an organism or community that the file does not name
3 reactions and 2 genes.
The model file names no subsystems; reactions are grouped by the subsystem or pathway that their identifiers have in BiGG, VMH, KEGG or MetaCyc, so a group may be only a fragment of its pathway.

- Acetate + ATP → Acetyl adenylate + Diphosphate in the cytosol. Acetate CoA ligase AMP-forming, encoded by k141_9_93.
- Acetyl adenylate + CoA ⇌ Acetyl-CoA + AMP in the cytosol. Acetyl adenylate CoA ligase AMP-forming, encoded by k141_9_93.
- Alpha D-glucose ⇌ D-Glucose in the cytosol. Aldose 1-epimerase (EC 5.1.3.3), encoded by k141_55_22.